One subsystem of Dyadobacter_sp_SG02 (AuReMe/HoloInteract), a genome-scale metabolic model of Dyadobacter sp. SG02: 6 reactions and 10 genes.

- L-aspartate 4-semialdehyde + phosphate + NADP+ <-> L-aspartyl-4-phosphate + NADPH + H+ in the cytosol. aspartate-semialdehyde dehydrogenase, encoded by BMW93_RS33615.
- L-aspartate + ATP -> L-aspartyl-4-phosphate + ADP in the cytosol. bifunctional aspartate kinase/homoserine dehydrogenase I, encoded by (BMW93_RS12825) or (BMW93_RS07660).
- L,L-diaminopimelate <-> meso-diaminopimelate in the cytosol. diaminopimelate epimerase, encoded by BMW93_RS01930.
- meso-diaminopimelate + H+ -> L-lysine + CO2 in the cytosol. diaminopimelate decarboxylase, encoded by BMW93_RS08690.
- pyruvate + L-aspartate 4-semialdehyde -> (2S,4S)-4-hydroxy-2,3,4,5-tetrahydrodipicolinate + H2O + H+ in the cytosol. dihydrodipicolinate synthase family protein, encoded by (BMW93_RS10260) or (BMW93_RS08305) or (BMW93_RS26100) or (BMW93_RS01825).
- (2S,4S)-4-hydroxy-2,3,4,5-tetrahydrodipicolinate + NAD(P)H + H+ -> (S)-2,3,4,5-tetrahydrodipicolinate + NAD(P)+ + H2O in the cytosol. 4-hydroxy-tetrahydrodipicolinate reductase, encoded by BMW93_RS33140.

Subsystem: L-lysine biosynthesis II